Path2Models BMID000000141982: Carbon fixation pathways in prokaryotes
Organism: Wolinella succinogenes (strain ATCC 29543 / DSM 1740 / LMG 7466 / NCTC 11488 / FDC 602W)
21 reactions and 49 genes.
The model assigns no subsystems; reactions are grouped by the KEGG pathway of their KEGG reaction, so a group may be only a fragment of its pathway. Arrows are two-way because the pipeline did not curate directions.

- ADP + phosphate + succinyl-CoA(5-) ⇌ CoA + succinate(2-) + ATP in the intracellular. Succinate:CoA ligase (ADP-forming) (EC 6.2.1.4, 6.2.1.5), encoded by WS1065 or WS1066. KEGG R00405.
- H(+) + succinate(2-) + FAD ⇌ H(+) + FADH2 + fumarate(2-) in the intracellular. Succinate:(acceptor) oxidoreductase (EC 1.3.5.1, 1.3.99.1), encoded by WS0829 or WS0830 or WS0831 or WS0832 or WS1399 or WS1920 or WS1921 or WS1922. KEGG R00408.
- H2O + fumarate(2-) ⇌ (S)-malate in the intracellular. (S)-malate hydro-lyase (fumarate-forming) (EC 4.2.1.2), encoded by WS1766 or WS1767. KEGG R01082.
- H(+) + NADH(2-) + oxaloacetate ⇌ NAD(+) + (S)-malate in the intracellular. (S)-malate:NAD+ oxidoreductase (EC 1.1.1.299, 1.1.1.37, 1.1.1.38), encoded by WS1064. KEGG R00342.
- succinyl-CoA(5-) + (S)-malate ⇌ (S)-malyl-CoA + succinate(2-) in the intracellular. succinyl-CoA:malate CoA-transferase (EC 2.8.3.-), encoded by WS1065 or WS1066. KEGG R00406.
- H2O + cis-aconitate(3-) ⇌ isocitrate(3-) in the intracellular. isocitrate hydro-lyase (cis-aconitate-forming) (EC 4.2.1.3), encoded by WS1187. KEGG R01900.
- CO(2) + 2-oxoglutarate + NADPH ⇌ NADP(+) + isocitrate(3-) in the intracellular. Isocitrate:NADP+ oxidoreductase (decarboxylating) (EC 1.1.1.42), encoded by WS1454. KEGG R00267.
- H(+) + NADPH + acryloyl-CoA(4-) ⇌ NADP(+) + propionyl-CoA(4-) in the intracellular. propanoyl-CoA:NADP+ 2-oxidoreductase (EC 1.3.1.-, 1.3.1.84), encoded by WS0113. KEGG R00919.
- (6R)-5,10-methylenetetrahydrofolate + NADP(+) ⇌ (6R)-5,10-methenyltetrahydrofolate + NADPH in the intracellular. 5,10-methylenetetrahydrofolate:NADP+ oxidoreductase (EC 1.5.1.5), encoded by WS1345. KEGG R01220.
- H2O + (6R)-5,10-methenyltetrahydrofolate ⇌ H(+) + 10-formyltetrahydrofolate(2-) in the intracellular. 5,10-Methenyltetrahydrofolate 5-hydrolase (decyclizing) (EC 3.5.4.9, 6.3.4.3), encoded by WS1345. KEGG R01655.
- ATP + formate + (6S)-5,6,7,8-tetrahydrofolate ⇌ 10-formyltetrahydrofolate(2-) + ADP + phosphate in the intracellular. Formate:tetrahydrofolate ligase (ADP-forming) (EC 3.5.4.9, 6.3.4.3), encoded by WS1050 or WS1646 or WS1885. KEGG R00943.
- formate + NADP(+) ⇌ CO(2) + NADPH in the intracellular. formate:NADP+ oxidoreductase (EC 1.2.1.2, 1.2.1.43), encoded by WS0477 or WS0027 or WS0028 or WS0029 or WS0126 or WS0733 or WS0735 or WS0736 or WS1146 or WS1147 or WS1148. KEGG R00134.
- H(+) + CO(2) + reduced ferredoxin + acetyl-CoA(4-) ⇌ CoA + oxidized ferredoxin + pyruvate in the intracellular. pyruvate:ferredoxin 2-oxidoreductase (CoA-acetylating) (EC 1.2.7.-, 1.2.7.1), encoded by WS2128 or WS2130 or WS2131 or WS2132. KEGG R01196.
- 2 H(+) + CO(2) + 2 reduced ferredoxin + succinyl-CoA(5-) ⇌ CoA + 2 oxidized ferredoxin + 2-oxoglutarate in the intracellular. 2-oxoglutarate:ferredoxin oxidoreductase (decarboxylating) (EC 1.2.7.3), encoded by WS1067 or WS1068 or WS1069 or WS1070. KEGG R01197.
- pyruvate + ATP + bicarbonate ⇌ H(+) + oxaloacetate + ADP + phosphate in the intracellular. Pyruvate:carbon-dioxide ligase (ADP-forming) (EC 6.4.1.1), encoded by WS0565 or WS1289. KEGG R00344.
- H(+) + oxaloacetate + phosphate ⇌ CO(2) + H2O + phosphoenolpyruvate in the intracellular. phosphate:oxaloacetate carboxy-lyase (adding phosphate;phosphoenolpyruvate-forming) (EC 4.1.1.31), encoded by WS1877. KEGG R00345.
- H2O + pyruvate + ATP ⇌ 2 H(+) + AMP + phosphoenolpyruvate + phosphate in the intracellular. ATP:pyruvate,water phosphotransferase (EC 2.7.9.2), encoded by WS0826. KEGG R00199.
- CoA + citrate + ATP ⇌ acetyl-CoA(4-) + oxaloacetate + ADP + phosphate in the intracellular. acetyl-CoA:oxaloacetate C-acetyltransferase [(pro-S)-carboxymethyl-forming, ADP-phosphorylating] (EC 2.3.3.8, 4.1.3.6), encoded by WS1453. KEGG R00352.
- diphosphate(3-) + AMP + acetyl-CoA(4-) ⇌ CoA + acetate + ATP in the intracellular. Acetate:CoA ligase (AMP-forming) (EC 6.2.1.1), encoded by WS0595. KEGG R00235.
- H(+) + malonyl-CoA(5-) + ADP + phosphate ⇌ acetyl-CoA(4-) + ATP + bicarbonate in the intracellular. Acetyl-CoA:carbon-dioxide ligase (ADP-forming) (EC 6.4.1.2), encoded by WS0157 or WS0628 or WS1072 or WS1074. KEGG R00742.
- H2O + cis-aconitate(3-) ⇌ citrate in the intracellular. citrate hydro-lyase (cis-aconitate-forming) (EC 4.2.1.3, 4.2.1.4), encoded by WS1187. KEGG R01325.